A KEGG organism pathway
Organism: Salmonella enterica subsp. enterica serovar Typhimurium SL1344 (Prokaryotes > Bacteria > Enterobacteria > Salmonella)
Projected from a reference pathway through KEGG orthologs, so not all of it need apply to this organism.

Reaction sequence 1:
Step 1: L-Arginine => N2-Succinyl-L-arginine. Succinyl-CoA + L-Arginine <=> CoA + N2-Succinyl-L-arginine (R00832, EC 2.3.1.109). Catalysed by arginine N-succinyltransferase: astA (SL1344_1239).
Step 2: N2-Succinyl-L-arginine => N2-Succinyl-L-ornithine. N2-Succinyl-L-arginine + 2 H2O <=> N2-Succinyl-L-ornithine + CO2 + 2 Ammonia (R04189, EC 3.5.3.23). Catalysed by succinylarginine dihydrolase: astB (SL1344_1241).
Step 3: N2-Succinyl-L-ornithine => N-Succinyl-L-glutamate 5-semialdehyde. N2-Succinyl-L-ornithine + 2-Oxoglutarate <=> N-Succinyl-L-glutamate 5-semialdehyde + L-Glutamate (R04217, EC 2.6.1.81). Catalysed by succinylornithine aminotransferase: argDa (SL1344_1238).
Step 4: N-Succinyl-L-glutamate 5-semialdehyde => N-Succinyl-L-glutamate. N-Succinyl-L-glutamate 5-semialdehyde + NAD+ + H2O <=> N-Succinyl-L-glutamate + NADH + H+ (R05049, EC 1.2.1.71). Catalysed by succinylglutamic semialdehyde dehydrogenase: astD (SL1344_1240).
Step 5: N-Succinyl-L-glutamate => L-Glutamate. N-Succinyl-L-glutamate + H2O <=> L-Glutamate + Succinate (R00411, EC 3.5.1.96). Catalysed by succinylglutamate desuccinylase: astE (SL1344_1242).

Reaction sequence 2:
Step 1: L-Arginine => Agmatine. L-Arginine <=> Agmatine + CO2 (R00566, EC 4.1.1.19). Catalysed by arginine decarboxylase: adi (SL1344_4233); arginine decarboxylase: speA (SL1344_3062).
Step 2: Agmatine => Putrescine. Agmatine + H2O <=> Putrescine + Urea (R01157, EC 3.5.3.11). Catalysed by agmatinase: speB (SL1344_3054).
Step 3: New starting compound: S-Adenosyl-L-methionine => S-Adenosylmethioninamine. S-Adenosyl-L-methionine + H+ <=> S-Adenosylmethioninamine + CO2 (R00178, EC 4.1.1.50). Catalysed by S-adenosylmethionine decarboxylase: speD (SL1344_0166).
Step 4: S-Adenosylmethioninamine + Putrescine => Spermidine. S-Adenosylmethioninamine + Putrescine <=> 5'-Methylthioadenosine + Spermidine (R01920, EC 2.5.1.16). Catalysed by spermidine synthase: speE (SL1344_0167).

Reaction sequence 3:
Step 1: L-Glutamate => L-Glutamyl 5-phosphate. ATP + L-Glutamate <=> ADP + L-Glutamyl 5-phosphate (R00239, EC 2.7.2.11). Catalysed by glutamate 5-kinase: proB (SL1344_0317).
Step 2: L-Glutamyl 5-phosphate => L-Glutamate 5-semialdehyde. L-Glutamate 5-semialdehyde + Orthophosphate + NADP+ <=> L-Glutamyl 5-phosphate + NADPH + H+ (R03313, EC 1.2.1.41). Catalysed by glutamate-5-semialdehyde dehydrogenase: proA (SL1344_0318).
Step 3: L-Glutamate 5-semialdehyde <=> (S)-1-Pyrroline-5-carboxylate. L-Glutamate 5-semialdehyde <=> (S)-1-Pyrroline-5-carboxylate + H2O (R03314). Non-enzymatic.
Step 4: (S)-1-Pyrroline-5-carboxylate <=> L-Proline. L-Proline + NADP+ <=> (S)-1-Pyrroline-5-carboxylate + NADPH + H+ (R01251, EC 1.5.1.2). Catalysed by pyrroline-5-carboxylate reductase: proC (SL1344_0381).

Reaction sequence 4:
Step 1: L-Proline => (S)-1-Pyrroline-5-carboxylate. L-Proline + Quinone <=> (S)-1-Pyrroline-5-carboxylate + Hydroquinone (R01253, EC 1.5.5.2). Catalysed by RHH-type transcriptional regulator, proline utilization regulon repressor / proline dehydrogenase / delta 1-pyrroline-5-carboxylate dehydrogenase: putA (SL1344_1062).
Step 2: (S)-1-Pyrroline-5-carboxylate <=> L-Glutamate 5-semialdehyde. L-Glutamate 5-semialdehyde <=> (S)-1-Pyrroline-5-carboxylate + H2O (R03314). Non-enzymatic.
Step 3: L-Glutamate 5-semialdehyde => L-Glutamate. L-Glutamate 5-semialdehyde + NADP+ + H2O <=> L-Glutamate + NADPH + H+ (R13148, EC 1.2.1.88). Catalysed by RHH-type transcriptional regulator, proline utilization regulon repressor / proline dehydrogenase / delta 1-pyrroline-5-carboxylate dehydrogenase: putA.

Further reactions:
- gamma-L-Glutamylputrescine => gamma-Glutamyl-gamma-aminobutyraldehyde. gamma-L-Glutamylputrescine + H2O + Oxygen <=> gamma-Glutamyl-gamma-aminobutyraldehyde + Ammonia + Hydrogen peroxide (R07415, EC 1.4.3.-). Catalysed by gamma-glutamylputrescine oxidase: ordL (SL1344_3102).
- (S)-1-Pyrroline-5-carboxylate <=> L-Proline. L-Proline + NAD+ <=> (S)-1-Pyrroline-5-carboxylate + NADH + H+ (R01248, EC 1.5.1.2). Catalysed by pyrroline-5-carboxylate reductase: proC.
- L-Ornithine => Putrescine. L-Ornithine <=> Putrescine + CO2 (R00670, EC 4.1.1.17). Catalysed by ornithine decarboxylase: speF (SL1344_0683), speC (SL1344_3089).
- 4-Aminobutyraldehyde => 4-Aminobutanoate. 4-Aminobutyraldehyde + NAD+ + H2O <=> 4-Aminobutanoate + NADH + H+ (R02549, EC 1.2.1.19). Catalysed by aminobutyraldehyde dehydrogenase: ydcW (SL1344_1528).
- Putrescine => N-Acetylputrescine. Acetyl-CoA + Putrescine <=> CoA + N-Acetylputrescine (R01154, EC 2.3.1.57). Catalysed by diamine N-acetyltransferase: speG (SL1344_1432).
- Putrescine => 4-Aminobutyraldehyde. Putrescine + 2-Oxoglutarate <=> 4-Aminobutyraldehyde + L-Glutamate (R01155, EC 2.6.1.82). Catalysed by putrescine aminotransferase: oat (SL1344_3191).
- Creatinine => N-Methylhydantoin. Creatinine + H2O <=> N-Methylhydantoin + Ammonia (R02922, EC 3.5.4.21). Catalysed by cytosine/creatinine deaminase: codA (SL1344_3306).
- L-Glutamate 5-semialdehyde => L-Glutamate. L-Glutamate 5-semialdehyde + NAD+ + H2O <=> L-Glutamate + NADH + H+ (R00245, EC 1.2.1.88). Catalysed by RHH-type transcriptional regulator, proline utilization regulon repressor / proline dehydrogenase / delta 1-pyrroline-5-carboxylate dehydrogenase: putA.
- (S)-1-Pyrroline-5-carboxylate => L-Glutamate. (S)-1-Pyrroline-5-carboxylate + NAD+ + 2 H2O <=> L-Glutamate + NADH + H+ (R00707, EC 1.2.1.88). Catalysed by RHH-type transcriptional regulator, proline utilization regulon repressor / proline dehydrogenase / delta 1-pyrroline-5-carboxylate dehydrogenase: putA.
- L-1-Pyrroline-3-hydroxy-5-carboxylate => Hydroxyproline. Hydroxyproline + NAD+ <=> L-1-Pyrroline-3-hydroxy-5-carboxylate + NADH + H+ (R03291, EC 1.5.1.2). Catalysed by pyrroline-5-carboxylate reductase: proC.
- L-1-Pyrroline-3-hydroxy-5-carboxylate => Hydroxyproline. Hydroxyproline + NADP+ <=> L-1-Pyrroline-3-hydroxy-5-carboxylate + NADPH + H+ (R03293, EC 1.5.1.2). Catalysed by pyrroline-5-carboxylate reductase: proC.
- L-4-Hydroxyglutamate semialdehyde => L-erythro-4-Hydroxyglutamate. L-erythro-4-Hydroxyglutamate + NADH + H+ <=> L-4-Hydroxyglutamate semialdehyde + NAD+ + H2O (R05051, EC 1.2.1.88). Catalysed by RHH-type transcriptional regulator, proline utilization regulon repressor / proline dehydrogenase / delta 1-pyrroline-5-carboxylate dehydrogenase: putA.
- L-erythro-4-Hydroxyglutamate => (4R)-4-Hydroxy-2-oxoglutarate. L-erythro-4-Hydroxyglutamate + 2-Oxoglutarate <=> (4R)-4-Hydroxy-2-oxoglutarate + L-Glutamate (R05052, EC 2.6.1.1). Catalysed by aspartate aminotransferase: aspC (SL1344_0935).
- L-1-Pyrroline-3-hydroxy-5-carboxylate => L-erythro-4-Hydroxyglutamate. L-1-Pyrroline-3-hydroxy-5-carboxylate + NAD+ + 2 H2O <=> L-erythro-4-Hydroxyglutamate + NADH + H+ (R04444, EC 1.2.1.88). Catalysed by RHH-type transcriptional regulator, proline utilization regulon repressor / proline dehydrogenase / delta 1-pyrroline-5-carboxylate dehydrogenase: putA.
- L-1-Pyrroline-3-hydroxy-5-carboxylate => L-erythro-4-Hydroxyglutamate. L-1-Pyrroline-3-hydroxy-5-carboxylate + NADP+ + 2 H2O <=> L-erythro-4-Hydroxyglutamate + NADPH + H+ (R04445, EC 1.2.1.88). Catalysed by RHH-type transcriptional regulator, proline utilization regulon repressor / proline dehydrogenase / delta 1-pyrroline-5-carboxylate dehydrogenase: putA.
- Peptide => L-Proline. Peptide + H2O <=> L-Proline + Peptide (R00135, EC 3.4.11.5). Catalysed by proline iminopeptidase: orf32 (SL1344_1314).

This pathway is Arginine and proline metabolism - Salmonella enterica subsp. enterica serovar Typhimurium SL1344.
KEGG pathway sey00330
Class: Metabolism > Amino acid metabolism

Modules complete in this genome:
- Polyamine biosynthesis, arginine => agmatine => putrescine => spermidine (M00133)
- Proline biosynthesis, glutamate => proline (M00015)
- Arginine succinyltransferase pathway, arginine => glutamate (M00879)
- Proline degradation, proline => glutamate (M00970)
